One subsystem of Path2Models BMID000000142368, a genome-scale metabolic model of Streptococcus dysgalactiae subsp. equisimilis RE378: 7 reactions and 2 genes.
The model assigns no subsystems; reactions are grouped by the KEGG pathway of their KEGG reaction, so a group may be only a fragment of its pathway. Arrows are two-way because the pipeline did not curate directions.

- 3-methyl-2-oxobutanoate + L-alanine zwitterion <=> L-valine zwitterion + pyruvate in the intracellular. L-Valine:pyruvate aminotransferase (EC 2.6.1.66), encoded by GGS_1663 or GGS_1065. KEGG R01215.
- 3-methyl-2-oxobutanoate + L-glutamate <=> L-valine zwitterion + 2-oxoglutarate in the intracellular. L-Valine:2-oxoglutarate aminotransferase (EC 2.6.1.42, 2.6.1.6), encoded by GGS_1065 or GGS_1663. KEGG R01214.
- 2-oxoglutarate + L-isoleucine zwitterion <=> (S)-3-methyl-2-oxovalerate + L-glutamate in the intracellular. L-Isoleucine:2-oxoglutarate aminotransferase (EC 2.6.1.42, 2.6.1.67), encoded by GGS_1065. KEGG R02199.
- H2O + L-isoleucine zwitterion + NAD(+) <=> H(+) + NADH(2-) + NH4(+) + (S)-3-methyl-2-oxovalerate in the intracellular. L-Isoleucine:NAD+ oxidoreductase(deaminating) (EC 1.4.1.9), encoded by GGS_1065. KEGG R02196.
- H(+) + NADH(2-) + NH4(+) + 4-methyl-2-oxopentanoate <=> L-leucine zwitterion + H2O + NAD(+) in the intracellular. L-leucine:NAD+ oxidoreductase (deaminating) (EC 1.4.1.9), encoded by GGS_1065. KEGG R01088.
- 4-methyl-2-oxopentanoate + L-glutamate <=> L-leucine zwitterion + 2-oxoglutarate in the intracellular. L-Leucine:2-oxoglutarate aminotransferase (EC 2.6.1.42, 2.6.1.6, 2.6.1.67), encoded by GGS_1065. KEGG R01090.
- H(+) + NADH(2-) + NH4(+) + 3-methyl-2-oxobutanoate <=> L-valine zwitterion + H2O + NAD(+) in the intracellular. L-Valine:NAD+ oxidoreductase(deaminating) (EC 1.4.1.23, 1.4.1.9), encoded by GGS_1065 or GGS_1663. KEGG R01434.

Genes: GGS_1065, GGS_1663

Subsystem: Valine, leucine and isoleucine biosynthesis